Cardiolipin Biosynthesis CL(18:0/18:0/22:6(4Z,7Z,10Z,13Z,16Z,19Z)/18:1(11Z)) (SMP0069541, PW070554)

Organism: Mus musculus
Category: Metabolic
Propagated by homology from PW028969

Summary:
Cardiolipin (CL) is an important component of the inner mitochondrial membrane where it constitutes about 20% of the total lipid composition. It is essential for the optimal function of numerous enzymes that are involved in mitochondrial energy metabolism (Wikipedia). Cardiolipin biosynthesis occurs mainly in the mitochondria, but there also exists an alternative synthesis route for CDP-diacylglycerol that takes place in the endoplasmic reticulum. This second route may supplement this pathway. All membrane-localized enzymes are coloured dark green in the image. First, dihydroxyacetone phosphate (or glycerone phosphate) from glycolysis is used by the cytosolic enzyme glycerol-3-phosphate dehydrogenase [NAD(+)] to synthesize sn-glycerol 3-phosphate. Second, the mitochondrial outer membrane enzyme glycerol-3-phosphate acyltransferase esterifies an acyl-group to the sn-1 position of sn-glycerol 3-phosphate to form 1-acyl-sn-glycerol 3-phosphate (lysophosphatidic acid or LPA). Third, the enzyme 1-acyl-sn-glycerol-3-phosphate acyltransferase converts LPA into phosphatidic acid (PA or 1,2-diacyl-sn-glycerol 3-phosphate) by esterifying an acyl-group to the sn-2 position of the glycerol backbone. PA is then transferred to the inner mitochondrial membrane to continue cardiolipin synthesis. Fourth, magnesium-dependent phosphatidate cytidylyltransferase catalyzes the conversion of PA into CDP-diacylglycerol. Fifth, CDP-diacylglycerol--glycerol-3-phosphate 3-phosphatidyltransferase synthesizes phosphatidylglycerophosphate (PGP). Sixth, phosphatidylglycerophosphatase and protein-tyrosine phosphatase dephosphorylates PGP to form phosphatidylglycerol (PG). Last, cardiolipin synthase catalyzes the synthesis of cardiolipin by transferring a phosphatidyl group from a second CDP-diacylglycerol to PG. It requires a divalent metal cation cofactor.

Proteins:
Glycerol-3-phosphate acyltransferase 1, mitochondrial (Gpam, Q61586); Phosphatidylglycerophosphatase and protein-tyrosine phosphatase 1 (Ptpmt1, Q66GT5); CDP-diacylglycerol--glycerol-3-phosphate 3-phosphatidyltransferase, mitochondrial (Pgs1, Q8BHF7); Phosphatidate cytidylyltransferase 2 (Cds2, Q99L43); 1-acyl-sn-glycerol-3-phosphate acyltransferase epsilon (Agpat5, Q9D1E8); Cardiolipin synthase (CMP-forming) (Crls1, Q80ZM8); Glycerol-3-phosphate dehydrogenase [NAD(+)], cytoplasmic (Gpd1, P13707)

Metabolites:
CDP-DG(18:0/18:0); CDP-DG(22:6(4Z,7Z,10Z,13Z,16Z,19Z)/18:1(11Z)); CL(18:0/18:0/22:6(4Z,7Z,10Z,13Z,16Z,19Z)/18:1(11Z)); Coenzyme A; Cytidine monophosphate; Cytidine triphosphate; Dihydroxyacetone phosphate; Glycerol 3-phosphate; Hydrogen Ion; LPA(18:0/0:0); NAD; NADH; PA(18:0/18:0); PG(18:0/18:0); PGP(18:0/18:0); Phosphate; Pyrophosphate; Stearoyl-CoA; Water

Reactions and transport:
1. NADH + Dihydroxyacetone phosphate + Hydrogen Ion => NAD + Glycerol 3-phosphate; enzyme: Glycerol-3-phosphate dehydrogenase [NAD(+)], cytoplasmic (Gpd1)
2. Stearoyl-CoA + Glycerol 3-phosphate => Coenzyme A + LPA(18:0/0:0); enzyme: Glycerol-3-phosphate acyltransferase 1, mitochondrial (Gpam)
3. Stearoyl-CoA + LPA(18:0/0:0) => Coenzyme A + PA(18:0/18:0); enzyme: 1-acyl-sn-glycerol-3-phosphate acyltransferase epsilon (Agpat5)
4. Transport: PA(18:0/18:0) [Mitochondrial Outer Membrane] => PA(18:0/18:0) [Mitochondrial Inner Membrane]
5. Cytidine triphosphate + PA(18:0/18:0) => Pyrophosphate + CDP-DG(18:0/18:0); enzyme: Phosphatidate cytidylyltransferase 2 (Cds2); EC 2.7.7.41
6. CDP-DG(18:0/18:0) + Glycerol 3-phosphate => Cytidine monophosphate + PGP(18:0/18:0); enzyme: CDP-diacylglycerol--glycerol-3-phosphate 3-phosphatidyltransferase, mitochondrial (Pgs1); EC 2.7.8.5
7. Water + PGP(18:0/18:0) => PG(18:0/18:0) + Phosphate; enzyme: Phosphatidylglycerophosphatase and protein-tyrosine phosphatase 1 (Ptpmt1)
8. CDP-DG(22:6(4Z,7Z,10Z,13Z,16Z,19Z)/18:1(11Z)) + PG(18:0/18:0) => Cytidine monophosphate + CL(18:0/18:0/22:6(4Z,7Z,10Z,13Z,16Z,19Z)/18:1(11Z)); enzyme: Cardiolipin synthase (CMP-forming) (Crls1)

Linked pathways:
Glycolysis via Dihydroxyacetone phosphate

References:
PMID 22409430